filtered-Reactions.tbl (DriesClose/Validation-PaRMMoSaHN): L-aspartate biosynthesis
Organism: an organism or community that the file does not name
7 reactions and 3 genes.

1. L-Aspartate:2-oxoglutarate aminotransferase (rxn00260_c0), EC 2.6.1.1
   2-Oxoglutarate + L-Aspartate <=> L-Glutamate + Oxaloacetate  (cytosol)
   Genes: MAHDIM_00625 or MAHDIM_01400 or MAHDIM_10410

2. L-Phenylalanine:2-oxoglutarate aminotransferase (rxn00493_c0), EC 2.6.1.1, 2.6.1.57, 2.6.1.27
   2-Oxoglutarate + L-Phenylalanine <=> L-Glutamate + Phenylpyruvate  (cytosol)
   Genes: MAHDIM_00625 or MAHDIM_01400 or MAHDIM_10410

3. L-Tyrosine:2-oxoglutarate aminotransferase (rxn00527_c0), EC 2.6.1.1
   2-Oxoglutarate + L-Tyrosine <=> L-Glutamate + p-hydroxyphenylpyruvate  (cytosol)
   Genes: MAHDIM_00625 or MAHDIM_01400 or MAHDIM_10410

4. L-Cysteine:2-oxoglutarate aminotransferase (rxn00647_c0), EC 2.6.1.1
   2-Oxoglutarate + L-Cysteine <=> L-Glutamate + Mercaptopyruvate  (cytosol)
   Genes: MAHDIM_00625 or MAHDIM_01400 or MAHDIM_10410

5. L-Cysteate:2-oxoglutarate aminotransferase (rxn01757_c0), EC 2.6.1.1
   2-Oxoglutarate + L-Cysteate <=> L-Glutamate + 3-Sulfopyruvate  (cytosol)
   Genes: MAHDIM_00625 or MAHDIM_01400 or MAHDIM_10410

6. 3-Sulfino-L-alanine:2-oxoglutarate aminotransferase (rxn01906_c0), EC 2.6.1.1
   2-Oxoglutarate + 3-Sulfinoalanine <=> L-Glutamate + 3-Sulfinopyruvate  (cytosol)
   Genes: MAHDIM_00625 or MAHDIM_01400 or MAHDIM_10410

7. L-erythro-4-Hydroxyglutamate:2-oxoglutarate aminotransferase (rxn15507_c0), EC 2.6.1.1
   2-Oxoglutarate + (2S,4R)-2-amino-4-hydroxypentanedioate <=> L-Glutamate + (2R)-2-hydroxy-4-oxopentanedioate  (cytosol)
   Genes: MAHDIM_00625 or MAHDIM_01400 or MAHDIM_10410